Tryptophan Metabolism (PW410704)

Organism: Nevskia ramosa DSM 11499
Category: Metabolic
Propagated by homology from PW000815

Description
The biosynthesis of L-tryptophan begins with L-glutamine interacting with a chorismate through a anthranilate synthase which results in a L-glutamic acid, a pyruvic acid, a hydrogen ion and a 2-aminobenzoic acid. The aminobenzoic acid interacts with a phosphoribosyl pyrophosphate through an anthranilate synthase component II resulting in a pyrophosphate and a N-(5-phosphoribosyl)-anthranilate. The latter compound is then metabolized by an indole-3-glycerol phosphate synthase / phosphoribosylanthranilate isomerase resulting in a 1-(o-carboxyphenylamino)-1-deoxyribulose 5'-phosphate. This compound then interacts with a hydrogen ion through a indole-3-glycerol phosphate synthase / phosphoribosylanthranilate isomerase resulting in the release of carbon dioxide, a water molecule and a (1S,2R)-1-C-(indol-3-yl)glycerol 3-phosphate. The latter compound then interacts with a D-glyceraldehyde 3-phosphate and an Indole. The indole interacts with an L-serine through a tryptophan synthase, β subunit dimer resulting in a water molecule and an L-tryptophan. The metabolism of L-tryptophan starts with L-tryptophan being dehydrogenated by a tryptophanase / L-cysteine desulfhydrase resulting in the release of a hydrogen ion, an Indole and a 2-aminoacrylic acid. The latter compound is isomerized into a 2-iminopropanoate. This compound then interacts with a water molecule and a hydrogen ion spontaneously resulting in the release of an Ammonium and a pyruvic acid. The pyruvic acid then interacts with a coenzyme A through a NAD driven pyruvate dehydrogenase complex resulting in the release of a NADH, a carbon dioxide and an Acetyl-CoA